One subsystem of AGORA2 Bacillus cereus ISP3191, a genome-scale metabolic model of Bacillus cereus ISP3191, version 2.01: 80 reactions and 62 genes.

1. dTDP-4-amino-4,6-dideoxy-D-glucose ammonia-lyase(dTDP-3-oxo-4,6-dideoxy-D-glucose-forming)
   dTDP-4-amino-4,6-dideoxy-D-galactose <-> dTDP-3-oxo-4,6-dideoxy-D-glucose + Ammonium  (cytosol)
   Genes: WP_000960284.1 or IGW_RS19710

2. R07384
   CMP + 2 H+ + Plasmenylethanolamine <-> 1-Alkenyl-2-acylglycerol + CDP-ethanolamine(1-)  (cytosol)
   Genes: IGW_RS04970 or WP_000893058.1
   MetaNetX MNXR17268

3. Plasmenylethanolamine ethanolamine phosphohydrolase
   H2O + Plasmenylethanolamine <-> 1-Alkenyl-2-acylglycerol + O-phosphonatoethanaminium(1-)  (cytosol)
   Genes: WP_000731005.1
   MetaNetX MNXR17265

4. CDP-glycerol polyglycerophosphate glycerophosphotransferase
   N-Acetyl-beta-D-mannosaminyl-1,4-N-acetyl-D- glucosaminyldiphosphoundecaprenol + 45 CDPglycerol <-> 45 CMP + 45 H+ + Prenol-45n teichoic acid  (cytosol)
   MetaNetX MNXR28650

5. D-alanine-polyphosphoribitol ligase
   45 D-alanine + 45 ATP + Prenol-45n teichoic acid -> 45 AMP + 45 H2O + 45 Diphosphate + Prenol-45n teichoic acid-alanine substituted  (cytosol)
   Genes: IGW_RS17395 and IGW_RS17390 and (IGW_RS17400 or WP_000807310.1) and (IGW_RS10415 or IGW_RS17405)
   MetaNetX MNXR28649

6. Teichoic acid D-alanine substituted export
   Peptidoglycan polymer (n-1 subunits) + Prenol-45n teichoic acid-alanine substituted <-> glycerol teichoic acid (n=45), linked, D-ala substituted + Undecaprenyl phosphate  (cytosol)
   Genes: IGW_RS25330 and IGW_RS25335
   MetaNetX MNXR28654

7. UDP-N-acetylglucosamine:undecaprenylphosphate N-acetylglucosamine -1-phosphate transferase, EC 2.7.8.33
   UDP-N-acetyl-alpha-D-glucosamine(2-) + Undecaprenyl phosphate -> UMP + Undecaprenyl diphospho N-acetyl-glucosamine  (cytosol)
   Genes: IGW_RS25705
   MetaNetX MNXR81467

8. Minor teichoic acid synthesis (n=30)
   H2O + 30 UDP-N-acetyl-D-galactosamine(2-) + 30 UDPglucose <-> minor teichoic acid (acetylgalactosamine glucose phosphate, n=30) + 30 UDP + 30 UMP  (cytosol)
   MetaNetX MNXR84311

9. teichuronic acid n=45 unlinked GalNAc-GlcA repeated
   45 UDP-N-acetyl-D-galactosamine(2-) + 45 UDP-D-glucuronate <-> 45 H+ + teichuronic acid (GlcA + GalNac, 45 repeating unit) + 45 UDP + 45 UMP  (cytosol)
   Genes: unknown genes and IGW_RS16280 and IGW_RS16275 and unknown gene
   MetaNetX MNXR67395

10. phospho-N-acetylmuramoyl-pentapeptide-transferase (gamma-glutamate), EC 2.7.8.13
   UDP-N-acetylmuramoyl-L-alanyl-gamma-D-glutamyl-L-lysyl-D-alanyl-D-alanine + Undecaprenyl phosphate -> Undecaprenyl-diphospho-N-acetylmuramoyl-L-alanyl-gamma-D-glutamyl-L-lysyl-D-alanyl-D-alanine + UMP  (cytosol)
   Genes: IGW_RS04970 or WP_000893058.1
   MetaNetX MNXR55822

11. UDP-N-acetylglucosamine-N-acetylmuramyl-(pentapeptide)pyrophosphoryl-undecaprenol N-acetylglucosamine transferase, EC 2.4.1.227
   Undecaprenyl-diphospho-N-acetylmuramoyl-L-alanyl-gamma-D-glutamyl-L-lysyl-D-alanyl-D-alanine + UDP-N-acetyl-alpha-D-glucosamine(2-) -> H+ + Undecaprenyl-diphospho-N-acetylmuramoyl-(N-acetylglucosamine)-L-alanyl-gamma-D-glutamyl-L-lysyl-D-alanyl-D-alanine + UDP  (cytosol)
   Genes: WP_001265416.1 or WP_000724761.1 or IGW_RS04985 or IGW_RS03225
   MetaNetX MNXR55984

12. glutamine synthetase (uaaGgla), EC 6.3.1.2
   ATP + Ammonium + Undecaprenyl-diphospho-N-acetylmuramoyl-(N-acetylglucosamine)-L-alanyl-gamma-D-glutamyl-L-lysyl-D-alanyl-D-alanine -> ADP + H+ + phosphate + Undecaprenyl-diphospho-N-acetylmuramoyl-(N-acetylglucosamine)-L-alanyl-D-isoglutaminyl-L-lysyl-D-alanyl-D-alanine  (cytosol)
   Genes: IGW_RS06030
   MetaNetX MNXR83020

13. phospho-N-acetylmuramoyl-pentapeptide-transferase (meso-2,6-diaminopimelate), EC 2.7.8.13
   Undecaprenyl phosphate + UDP-N-acetylmuramoyl-L-alanyl-D-glutamyl-meso-2,6-diaminopimeloyl-D-alanyl-D-alanine -> Undecaprenyl-diphospho-N-acetylmuramoyl-L-alanyl-D-glutamyl-meso-2,6-diaminopimeloyl-D-alanyl-D-alanine + UMP  (cytosol)
   Genes: IGW_RS04970 or WP_000893058.1
   MetaNetX MNXR4101

14. UDP-N-acetylglucosamine-N-acetylmuramyl-(pentapeptide)pyrophosphoryl-undecaprenol N-acetylglucosamine transferase, EC 2.4.1.227
   UDP-N-acetyl-alpha-D-glucosamine(2-) + Undecaprenyl-diphospho-N-acetylmuramoyl-L-alanyl-D-glutamyl-meso-2,6-diaminopimeloyl-D-alanyl-D-alanine -> H+ + Undecaprenyl-diphospho-N-acetylmuramoyl-(N-acetylglucosamine)-L-ala-D-glu-meso-2,6-diaminopimeloyl-D-ala-D-ala + UDP  (cytosol)
   Genes: WP_001265416.1 or IGW_RS04985 or IGW_RS03225 or WP_000724761.1
   MetaNetX MNXR55985

15. glutamine synthetase (uaagmda), EC 6.3.1.2
   ATP + Ammonium + Undecaprenyl-diphospho-N-acetylmuramoyl-(N-acetylglucosamine)-L-ala-D-glu-meso-2,6-diaminopimeloyl-D-ala-D-ala -> ADP + H+ + phosphate + Undecaprenyl-diphospho-N-acetylmuramoyl-(N-acetylglucosamine)-L-alanyl-D-glutaminyl-meso-2,6-diaminopimeloyl-D-alanyl-D-alanine  (cytosol)
   Genes: IGW_RS06030
   MetaNetX MNXR83021

16. Peptidoglycan subunit synthesis
   Peptidoglycan polymer (n-1 subunits) + H+ + Undecaprenyl-diphospho-N-acetylmuramoyl-(N-acetylglucosamine)-L-ala-D-glu-meso-2,6-diaminopimeloyl-D-ala-D-ala -> Peptidoglycan polymer (n subunits) + CO2 + Undecaprenyl diphosphate  (cytosol)
   Genes: IGW_RS16965 or IGW_RS16470 or IGW_RS24785 or IGW_RS18860
   MetaNetX MNXR67415

17. undecaprenyl-diphosphatase, EC 3.6.1.27
   H2O + Undecaprenyl diphosphate -> H+ + phosphate + Undecaprenyl phosphate  (cytosol)
   Genes: IGW_RS22725 or WP_000010598.1 or WP_001110154.1 or WP_000796236.1 or IGW_RS20915 or IGW_RS17330 or WP_001107043.1 or IGW_RS11065
   MetaNetX MNXR55989

18. Teichoic acid glucose substituted export
   Peptidoglycan polymer (n-1 subunits) + Prenol-45n teichoic acid-glucose substituted <-> glycerol teichoic acid (n=45), linked, glucose substituted + Undecaprenyl phosphate  (cytosol)
   Genes: IGW_RS25335 and IGW_RS25330
   MetaNetX MNXR28653

19. Teichoic acid unsubstituted export
   Peptidoglycan polymer (n-1 subunits) + Prenol-45n teichoic acid <-> glycerol teichoic acid (n=45), linked, unsubstituted + Undecaprenyl phosphate  (cytosol)
   Genes: IGW_RS25335 and IGW_RS25330
   MetaNetX MNXR28652

20. Polyglycerol-phosphate alpha-glucosyltransferase
   Prenol-45n teichoic acid + 45 UDPglucose <-> 45 H+ + Prenol-45n teichoic acid-glucose substituted + 45 UDP  (cytosol)
   Genes: IGW_RS24560
   MetaNetX MNXR80491

21. Ethanolamine ammonia-lyase, EC 4.3.1.7
   Ethanolamine -> Acetaldehyde + Ammonium  (cytosol)
   Genes: IGW_RS22660 or WP_000625683.1
   Rhea 15316; KEGG R00749; MetaNetX MNXR97968

22. glucosamine-1-phosphate N-acetyltransferase, EC 2.3.1.157
   Acetyl-CoA + D-Glucosamine 1-phosphate -> N-Acetyl-D-glucosamine 1-phosphate + CoA + H+  (cytosol)
   Genes: 1053216.3.4730_5_4.peg
   MetaNetX MNXR2417

23. glutamine synthetase (uaaAgld), EC 6.3.1.2
   ATP + Ammonium + Undecaprenyl-diphospho-N-acetylmuramoyl-(N-acetylglucosamine)-L-alanyl-D-glutamyl-L-lysyl-D-alanyl-D-alanine -> ADP + H+ + phosphate + Undecaprenyl-diphospho-N-acetylmuramoyl-(N-acetylglucosamine)-L-alanyl-D-glutaminyl-L-lysyl-D-alanyl-D-alanine  (cytosol)
   Genes: IGW_RS06030
   MetaNetX MNXR83019

24. Hexadecanoyl(palmitoyl)-glycerol-3-phosphate O-acyltransferase
   Glycerol 3-phosphate + fa6coa,Iso-C16:0 CoA Isohexadecanoyl-CoA <-> 1-hexadecanoyl-sn-glycerol 3-phosphate + CoA  (cytosol)
   Genes: (WP_000610854.1 or WP_000258977.1) or (IGW_RS05275 and IGW_RS06800)
   MetaNetX MNXR80496

25. isoheptadecanoyl-UDP-glucosyltransferase (monoglucosyl)
   1,2-Diisoheptadecanoyl-sn-glycerol + UDPglucose <-> H+ + Monoglucosyl-1,2 diisoheptadecanoylglycerol + UDP  (cytosol)
   Genes: IGW_RS21805
   MetaNetX MNXR80528

26. isoheptadecanoyl-UDP-glucosyltransferase (diglucosyl)
   Monoglucosyl-1,2 diisoheptadecanoylglycerol + UDPglucose <-> Diglucosyl-1,2 diisoheptadecanoylglycerol + H+ + UDP  (cytosol)
   Genes: IGW_RS21805
   MetaNetX MNXR80519

27. isoheptadecanoyl-lipoteichoic acid synthesis (n=24), linked, unsubstituted, EC 2.7.8.12
   24 CDPglycerol + Diglucosyl-1,2 diisoheptadecanoylglycerol <-> 24 CMP + 24 H+ + Isoheptadecanoyllipoteichoic acid (n=24), linked, unsubstituted  (cytosol)
   MetaNetX MNXR28749

28. Isoheptadecanoyl-lipoteichoic acid synthesis n=24 linked glucose substituted
   Isoheptadecanoyllipoteichoic acid (n=24), linked, unsubstituted + 24 UDPglucose <-> 24 H+ + Isoheptadecanoyllipoteichoic acid (n=24), linked, glucose substituted + 24 UDP  (cytosol)
   Genes: IGW_RS24560
   MetaNetX MNXR80537

29. Isoheptadecanoyl-lipoteichoic acid synthesis n=24 unlinked D-alanine substituted
   24 D-alanine + 24 ATP + Isoheptadecanoyllipoteichoic acid (n=24), linked, unsubstituted -> 24 AMP + 24 H2O + Isoheptadecanoyllipoteichoic acid (n=24), linked, D-alanine substituted + 24 Diphosphate  (cytosol)
   Genes: IGW_RS10415 or IGW_RS17405
   MetaNetX MNXR28776

30. isoheptadecanoyl-lipoteichoic acid synthesis (n=24), linked, N-acetylglucosamine substituted, EC 2.7.8.-
   Isoheptadecanoyllipoteichoic acid (n=24), linked, unsubstituted + 24 UDP-N-acetyl-alpha-D-glucosamine(2-) <-> 24 H+ + Isoheptadecanoyllipoteichoic acid (n=24), linked, N-acetyl-D-glucosamine + 24 UDP  (cytosol)
   Genes: IGW_RS25705
   MetaNetX MNXR67457

31. isopentadecanoyl-UDP-glucosyltransferase (monoglucosyl)
   1,2-Diisopentadecanoyl-sn-glycerol + UDPglucose <-> H+ + Monoglucosyl-1,2 diisopentadecanoylglycerol + UDP  (cytosol)
   Genes: IGW_RS21805
   MetaNetX MNXR80531

32. isopentadecanoyl-UDP-glucosyltransferase (diglucosyl)
   Monoglucosyl-1,2 diisopentadecanoylglycerol + UDPglucose <-> Diglucosyl-1,2 diisopentadecanoylglycerol + H+ + UDP  (cytosol)
   Genes: IGW_RS21805
   MetaNetX MNXR80522

33. isotetradecanoyl-UDP-glucosyltransferase (monoglucosyl)
   1,2-Diisotetradecanoyl-sn-glycerol + UDPglucose <-> H+ + Monoglucosyl-1,2 diisotetradecanoylglycerol + UDP  (cytosol)
   Genes: IGW_RS21805
   MetaNetX MNXR80530

34. isotetradecanoyl-UDP-glucosyltransferase (diglucosyl)
   Monoglucosyl-1,2 diisotetradecanoylglycerol + UDPglucose <-> Diglucosyl-1,2 diisotetradecanoylglycerol + H+ + UDP  (cytosol)
   Genes: IGW_RS21805
   MetaNetX MNXR80521

35. isohexadecanoyl-UDP-glucosyltransferase (monoglucosyl)
   1,2-Diisohexadecanoyl-sn-glycerol + UDPglucose <-> H+ + Monoglucosyl-1,2 diisohexadecanoylglycerol + UDP  (cytosol)
   Genes: IGW_RS21805
   MetaNetX MNXR80533

36. isohexadecanoyl-UDP-glucosyltransferase (diglucosyl)
   Monoglucosyl-1,2 diisohexadecanoylglycerol + UDPglucose <-> Diglucosyl-1,2 diisohexadecanoylglycerol + H+ + UDP  (cytosol)
   Genes: IGW_RS21805
   MetaNetX MNXR80524

37. Myristoyl-UDP-glucosyltransferase monoglucosyl
   1,2-Diacyl-sn-glycerol (ditetradecanoyl, n-C14:0) + UDPglucose <-> H+ + Monoglucosyl-1,2 dimyristoylglycerol + UDP  (cytosol)
   Genes: IGW_RS21805
   MetaNetX MNXR80526

38. Myristoyl-UDP-glucosyltransferase diglucosyl
   Monoglucosyl-1,2 dimyristoylglycerol + UDPglucose <-> Diglucosyl-1,2 dimyristoylglycerol + H+ + UDP  (cytosol)
   Genes: IGW_RS21805
   MetaNetX MNXR80517

39. phosphoglucosamine mutase, EC 5.4.2.10
   D-Glucosamine 1-phosphate <-> D-Glucosamine 6-phosphate  (cytosol)
   Genes: 1053216.3.4624_3.peg
   MetaNetX MNXR4183

40. Palmitoyl-UDP-glucosyltransferase monoglucosyl
   1,2-Diacyl-sn-glycerol (dihexadecanoyl, n-C16:0) + UDPglucose <-> H+ + Monoglucosyl-1,2 dipalmitoylglycerol + UDP  (cytosol)
   Genes: IGW_RS21805
   MetaNetX MNXR80525

41. Palmitoyl-UDP-glucosyltransferase diglucosyl
   Monoglucosyl-1,2 dipalmitoylglycerol + UDPglucose <-> Diglucosyl-1,2 dipalmitoylglycerol + H+ + UDP  (cytosol)
   Genes: IGW_RS21805
   MetaNetX MNXR80516

42. Stearoyl-glycerol-3-phosphate O-acyltransferase
   Glycerol 3-phosphate + Stearoyl-CoA (n-C18:0CoA) -> 1-octadecanoyl-sn-glycerol 3-phosphate + CoA  (cytosol)
   Genes: (WP_000258977.1 or WP_000610854.1) or (IGW_RS06800 and IGW_RS05275)
   MetaNetX MNXR92341

43. Stearoyl-UDP-glucosyltransferase monoglucosyl
   1,2-Diacyl-sn-glycerol (dioctadecanoyl, n-C18:0) + UDPglucose -> H+ + Monoglucosyl-1,2 distearoylglycerol + UDP  (cytosol)
   Genes: IGW_RS21805
   MetaNetX MNXR94335

44. Stearoyl-UDP-glucosyltransferase diglucosyl
   Monoglucosyl-1,2 distearoylglycerol + UDPglucose -> Diglucosyl-1,2 distearoylglycerol + H+ + UDP  (cytosol)
   Genes: IGW_RS21805
   MetaNetX MNXR80518

45. stearoyl-lipoteichoic acid synthesis (n=24), linked, unsubstituted, EC 2.7.8.12
   24 CDPglycerol + Diglucosyl-1,2 distearoylglycerol <-> 24 CMP + 24 H+ + Stearoyllipoteichoic acid (n=24), linked, unsubstituted  (cytosol)
   MetaNetX MNXR28748

46. Stearoyl-lipoteichoic acsd synthesis n=24 linked glucose substituted
   Stearoyllipoteichoic acid (n=24), linked, unsubstituted + 24 UDPglucose <-> 24 H+ + Stearoyllipoteichoic acid (n=24), linked, glucose substituted + 24 UDP  (cytosol)
   Genes: IGW_RS24560
   MetaNetX MNXR80536

47. Stearoyl-lipoteichoic acid synthesis n=24 unlinked D-alanine substituted
   24 D-alanine + 24 ATP + Stearoyllipoteichoic acid (n=24), linked, unsubstituted -> 24 AMP + 24 H2O + 24 Diphosphate + Stearoyllipoteichoic acid (n=24), linked, D-alanine substituted  (cytosol)
   Genes: IGW_RS17405 or IGW_RS10415
   MetaNetX MNXR28775

48. stearoyl-lipoteichoic acid synthesis (n=24), linked, N-acetylglucosamine substituted, EC 2.7.8.-
   Stearoyllipoteichoic acid (n=24), linked, unsubstituted + 24 UDP-N-acetyl-alpha-D-glucosamine(2-) <-> 24 H+ + Stearoyllipoteichoic acid (n=24), linked, N-acetyl-D-glucosamine + 24 UDP  (cytosol)
   Genes: IGW_RS25705
   MetaNetX MNXR67456

49. Tetradecanoyl-CoA(myristoyl)-glycerol-3-phosphate O-acyltransferase
   Glycerol 3-phosphate + Tetradecanoyl-CoA (n-C14:0CoA) <-> 1-tetradecanoyl-sn-glycerol 3-phosphate + CoA  (cytosol)
   Genes: (WP_000258977.1 or WP_000610854.1) or (IGW_RS06800 and IGW_RS05275)
   MetaNetX MNXR28660

50. DTDP-4-Dehydrorhamnose 3, 5-Epimerase, EC 5.1.3.13
   dTDP-4-dehydro-6-deoxy-alpha-D-glucose(2-) -> dTDP-4-dehydro-6-deoxy-L-mannose(2-)  (cytosol)
   Genes: IGW_RS18185 or WP_000864162.1
   MetaNetX MNXR74752

51. anteisoheptadecanoyl-lipoteichoic acid synthesis (n=24), linked, unsubstituted, EC 2.7.8.12
   24 CDPglycerol + Diglucosyl-1,2 dianteisoheptadecanoylglycerol <-> Anteisoheptadecanoyllipoteichoic acid (n=24), linked, unsubstituted + 24 CMP + 24 H+  (cytosol)
   MetaNetX MNXR28750

52. Anteisoheptadecanoyl-lipoteichoic acid synthesis n=24 linked glucose substituted
   Anteisoheptadecanoyllipoteichoic acid (n=24), linked, unsubstituted + 24 UDPglucose <-> Anteisoheptadecanoyllipoteichoic acid (n=24), linked, glucose substituted + 24 H+ + 24 UDP  (cytosol)
   Genes: IGW_RS24560
   MetaNetX MNXR80538

53. Anteisoheptadecanoyl-lipoteichoic acid synthesis n=24 unlinked D-alanine substituted
   Anteisoheptadecanoyllipoteichoic acid (n=24), linked, unsubstituted + 24 D-alanine + 24 ATP -> Anteisoheptadecanoyllipoteichoic acid (n=24), linked, D-alanine substituted + 24 AMP + 24 H2O + 24 Diphosphate  (cytosol)
   Genes: IGW_RS17405 or IGW_RS10415
   MetaNetX MNXR28777

54. anteisoheptadecanoyl-lipoteichoic acid synthesis (n=24), linked, N-acetylglucosamine substituted, EC 2.7.8.-
   Anteisoheptadecanoyllipoteichoic acid (n=24), linked, unsubstituted + 24 UDP-N-acetyl-alpha-D-glucosamine(2-) <-> Anteisoheptadecanoyllipoteichoic acid (n=24), linked, N-acetyl-D-glucosamine + 24 H+ + 24 UDP  (cytosol)
   Genes: IGW_RS25705
   MetaNetX MNXR67458

55. Myristoyl-lipoteichoic acid synthesis n=24 linked glucose substituted
   Myristoyllipoteichoic acid (n=24), linked, unsubstituted + 24 UDPglucose <-> 24 H+ + Myristoyllipoteichoic acid (n=24), linked, glucose substituted + 24 UDP  (cytosol)
   Genes: IGW_RS24560
   MetaNetX MNXR80535

56. Palmitoyl-lipoteichoic acid synthesis n=24 linked glucose substituted
   Palmitoyllipoteichoic acid (n=24), linked, unsubstituted + 24 UDPglucose <-> 24 H+ + Palmitoyllipoteichoic acid (n=24), linked, glucose substituted + 24 UDP  (cytosol)
   Genes: IGW_RS24560
   MetaNetX MNXR80534

57. Anteisopentadecanoyl-lipoteichoic acid synthesis n=24 linked glucose substituted
   Anteisopentadecanoyllipoteichoic acid (n=24), linked, unsubstituted + 24 UDPglucose <-> Anteisopentadecanoyllipoteichoic acid (n=24), linked, glucose substituted + 24 H+ + 24 UDP  (cytosol)
   Genes: IGW_RS24560
   MetaNetX MNXR80541

58. Isotetradecanoyl-lipoteichoic acid synthesis n=24 linked glucose substituted
   Isotetradecanoyllipoteichoic acid (n=24), linked, unsubstituted + 24 UDPglucose <-> 24 H+ + Isotetradecanoyllipoteichoic acid (n=24), linked, glucose substituted + 24 UDP  (cytosol)
   Genes: IGW_RS24560
   MetaNetX MNXR80539

59. Isopentadecanoyl-lipoteichoic acid synthesis n=24 linked glucose substituted
   Isopentadecanoyllipoteichoic acid (n=24), linked, unsubstituted + 24 UDPglucose <-> 24 H+ + Isopentadecanoyllipoteichoic acid (n=24), linked, glucose substituted + 24 UDP  (cytosol)
   Genes: IGW_RS24560
   MetaNetX MNXR80540

60. Isohexadecanoyl-lipoteichoic acid synthesis n=24 linked glucose substituted
   Isohexadecanoyllipoteichoic acid (n=24), linked, unsubstituted + 24 UDPglucose <-> 24 H+ + Isohexadecanoyllipoteichoic acid (n=24), linked, glucose substituted + 24 UDP  (cytosol)
   Genes: IGW_RS24560
   MetaNetX MNXR80542

61. Myristoyl-lipoteichoic acid synthesis n=24 unlinked D-alanine substituted
   24 D-alanine + 24 ATP + Myristoyllipoteichoic acid (n=24), linked, unsubstituted -> 24 AMP + 24 H2O + Myristoyllipoteichoic acid (n=24), linked, D-alanine substituted + 24 Diphosphate  (cytosol)
   Genes: IGW_RS10415 or IGW_RS17405
   MetaNetX MNXR94336

62. Palmitoyl-lipoteichoic acid synthesis n=24 unlinked D-alanine substituted
   24 D-alanine + 24 ATP + Palmitoyllipoteichoic acid (n=24), linked, unsubstituted -> 24 AMP + 24 H2O + Palmitoyllipoteichoic acid (n=24), linked, D-alanine substituted + 24 Diphosphate  (cytosol)
   Genes: IGW_RS10415 or IGW_RS17405
   MetaNetX MNXR28773

63. Anteisopentadecanoyl-lipoteichoic acid synthesis n=24 unlinked D-alanine substituted
   Anteisopentadecanoyllipoteichoic acid (n=24), linked, unsubstituted + 24 D-alanine + 24 ATP -> Anteisopentadecanoyllipoteichoic acid (n=24), linked, D-alanine substituted + 24 AMP + 24 H2O + 24 Diphosphate  (cytosol)
   Genes: IGW_RS10415 or IGW_RS17405
   MetaNetX MNXR80543

64. Isotetradecanoyl-lipoteichoic acid synthesis n=24 unlinked D-alanine substituted
   24 D-alanine + 24 ATP + Isotetradecanoyllipoteichoic acid (n=24), linked, unsubstituted -> 24 AMP + 24 H2O + Isotetradecanoyllipoteichoic acid (n=24), linked, D-alanine substituted + 24 Diphosphate  (cytosol)
   Genes: IGW_RS10415 or IGW_RS17405
   MetaNetX MNXR28778

65. Isopentadecanoyl-lipoteichoic acid synthesis n=24 unlinked D-alanine substituted
   24 D-alanine + 24 ATP + Isopentadecanoyllipoteichoic acid (n=24), linked, unsubstituted -> 24 AMP + 24 H2O + Isopentadecanoyllipoteichoic acid (n=24), linked, D-alanine substituted + 24 Diphosphate  (cytosol)
   Genes: IGW_RS17405 or IGW_RS10415
   MetaNetX MNXR28779

66. Isohexadecanoyl-lipoteichoic acid synthesis n=24 unlinked D-alanine substituted
   24 D-alanine + 24 ATP + Isohexadecanoyllipoteichoic acid (n=24), linked, unsubstituted -> 24 AMP + 24 H2O + Isohexadecanoyllipoteichoic acid (n=24), linked, D-alanine substituted + 24 Diphosphate  (cytosol)
   Genes: IGW_RS10415 or IGW_RS17405
   MetaNetX MNXR28781

67. myristoyl-lipoteichoic acid synthesis (n=24), linked, N-acetylglucosamine substituted, EC 2.7.8.-
   Myristoyllipoteichoic acid (n=24), linked, unsubstituted + 24 UDP-N-acetyl-alpha-D-glucosamine(2-) <-> 24 H+ + Myristoyllipoteichoic acid (n=24), linked, N-acetyl-D-glucosamine + 24 UDP  (cytosol)
   Genes: IGW_RS25705
   MetaNetX MNXR67455

68. palmitoyl-lipoteichoic acid synthesis (n=24), linked, N-acetylglucosamine substituted, EC 2.7.8.-
   Palmitoyllipoteichoic acid (n=24), linked, unsubstituted + 24 UDP-N-acetyl-alpha-D-glucosamine(2-) <-> 24 H+ + Palmitoyllipoteichoic acid (n=24), linked, N-acetyl-D-glucosamine + 24 UDP  (cytosol)
   Genes: IGW_RS25705
   MetaNetX MNXR67454

69. anteisopentadecanoyl-lipoteichoic acid synthesis (n=24), linked, N-acetylglucosamine substituted, EC 2.7.8.-
   Anteisopentadecanoyllipoteichoic acid (n=24), linked, unsubstituted + 24 UDP-N-acetyl-alpha-D-glucosamine(2-) <-> Anteisopentadecanoyllipoteichoic acid (n=24), linked, N-acetyl-D-glucosamine + 24 H+ + 24 UDP  (cytosol)
   Genes: IGW_RS25705
   MetaNetX MNXR67461

70. isotetradecanoyl-lipoteichoic acid synthesis (n=24), linked, N-acetylglucosamine substituted, EC 2.7.8.-
   Isotetradecanoyllipoteichoic acid (n=24), linked, unsubstituted + 24 UDP-N-acetyl-alpha-D-glucosamine(2-) <-> 24 H+ + Isotetradecanoyllipoteichoic acid (n=24), linked, N-acetyl-D-glucosamine + 24 UDP  (cytosol)
   Genes: IGW_RS25705
   MetaNetX MNXR67459

71. isopentadecanoyl-lipoteichoic acid synthesis (n=24), linked, N-acetylglucosamine substituted, EC 2.7.8.-
   Isopentadecanoyllipoteichoic acid (n=24), linked, unsubstituted + 24 UDP-N-acetyl-alpha-D-glucosamine(2-) <-> 24 H+ + Isopentadecanoyllipoteichoic acid (n=24), linked, N-acetyl-D-glucosamine + 24 UDP  (cytosol)
   Genes: IGW_RS25705
   MetaNetX MNXR67460

72. isohexadecanoyl-lipoteichoic acid synthesis (n=24), linked, N-acetylglucosamine substituted, EC 2.7.8.-
   Isohexadecanoyllipoteichoic acid (n=24), linked, unsubstituted + 24 UDP-N-acetyl-alpha-D-glucosamine(2-) <-> 24 H+ + Isohexadecanoyllipoteichoic acid (n=24), linked, N-acetyl-D-glucosamine + 24 UDP  (cytosol)
   Genes: IGW_RS25705
   MetaNetX MNXR67462

73. UDP-N-acetylenolpyruvoylglucosamine reductase, EC 1.1.1.158
   H+ + NADPH + UDP-N-acetyl-3-O-(1-carboxyvinyl)-D-glucosamine -> NADP+ + UDP-N-acetylmuramate  (cytosol)
   Genes: IGW_RS16030 or IGW_RS26230 or WP_000946325.1 or IGW_RS04990 or WP_000437048.1
   MetaNetX MNXR55988

74. UDP-N-acetylmuramoyl-L-alanine synthetase, EC 6.3.2.8
   L-alanine + ATP + UDP-N-acetylmuramate -> ADP + H+ + phosphate + UDP-N-acetylmuramoyl-L-alanine  (cytosol)
   Genes: IGW_RS01020 or WP_000012499.1
   MetaNetX MNXR55986

75. UDP-N-acetylmuramoyl-L-alanyl-D-glutamate synthetase, EC 6.3.2.9
   ATP + D-Glutamate + UDP-N-acetylmuramoyl-L-alanine -> ADP + H+ + phosphate + UDP-N-acetylmuramoyl-L-alanyl-D-glutamate  (cytosol)
   Genes: IGW_RS04975 or WP_000860120.1
   MetaNetX MNXR5205

76. UDP-N-acetylmuramoyl-L-alanyl-D-glutamate:L-lysine ligase
   ATP + L-lysine + UDP-N-acetylmuramoyl-L-alanyl-D-glutamate <-> ADP + H+ + phosphate + UDP-N-acetylmuramoyl-L-alanyl-alpha-D-glutamyl-L-lysine  (cytosol)
   Genes: WP_001206423.1 or IGW_RS03160 or WP_000366597.1

77. UDP-N-acetylmuramoyl-L-alanyl-D-glutamyl-meso-2,6-diaminopimelate synthetase, EC 6.3.2.13
   meso-2,6-Diaminoheptanedioate + ATP + UDP-N-acetylmuramoyl-L-alanyl-D-glutamate -> ADP + H+ + phosphate + UDP-N-acetylmuramoyl-L-alanyl-D-gamma-glutamyl-meso-2,6-diaminopimelate  (cytosol)
   Genes: IGW_RS04965 or IGW_RS11580
   MetaNetX MNXR5186

78. UDP-N-acetylmuramoyl-L-alanyl-D-glutamyl-meso-2,6-diaminopimeloyl-D-alanyl-D-alanine synthetase, EC 6.3.2.15
   D-Alanyl-D-alanine + ATP + UDP-N-acetylmuramoyl-L-alanyl-D-gamma-glutamyl-meso-2,6-diaminopimelate -> ADP + H+ + phosphate + UDP-N-acetylmuramoyl-L-alanyl-D-glutamyl-meso-2,6-diaminopimeloyl-D-alanyl-D-alanine  (cytosol)
   Genes: WP_001049604.1
   MetaNetX MNXR5251

79. Undecaprenyl diphosphate synthase, EC 2.5.1.31
   Farnesyl diphosphate + 8 Isopentenyl diphosphate -> 8 Diphosphate + Undecaprenyl diphosphate  (cytosol)
   Genes: IGW_RS05425
   MetaNetX MNXR55990

80. URFGTT, EC 2.1.1.-
   2-Octaprenyl-6-methoxy-1,4-benzoquinone + S-Adenosyl-L-methionine -> 2-Octaprenyl-3-methyl-6-methoxy-1,4-benzoquinone + S-Adenosyl-L-homocysteine + H+  (cytosol)
   Genes: 1053216.3.3337_13.peg
   MetaNetX MNXR56039

Subsystem: Cell wall biosynthesis